Cardiolipin Biosynthesis CL(a-13:0/18:0/i-20:0/25:0) (SMP0697051)

Organism: Rattus norvegicus
Category: Metabolite Pathway / Metabolic
Propagated by homology from SMP0239701

Description
Cardiolipin (CL) is an important component of the inner mitochondrial membrane where it constitutes about 20% of the total lipid composition. It is essential for the optimal function of numerous enzymes that are involved in mitochondrial energy metabolism (Wikipedia). Cardiolipin biosynthesis occurs mainly in the mitochondria, but there also exists an alternative synthesis route for CDP-diacylglycerol that takes place in the endoplasmic reticulum. This second route may supplement this pathway. All membrane-localized enzymes are coloured dark green in the image. First, dihydroxyacetone phosphate (or glycerone phosphate) from glycolysis is used by the cytosolic enzyme glycerol-3-phosphate dehydrogenase [NAD(+)] to synthesize sn-glycerol 3-phosphate. Second, the mitochondrial outer membrane enzyme glycerol-3-phosphate acyltransferase esterifies an acyl-group to the sn-1 position of sn-glycerol 3-phosphate to form 1-acyl-sn-glycerol 3-phosphate (lysophosphatidic acid or LPA). Third, the enzyme 1-acyl-sn-glycerol-3-phosphate acyltransferase converts LPA into phosphatidic acid (PA or 1,2-diacyl-sn-glycerol 3-phosphate) by esterifying an acyl-group to the sn-2 position of the glycerol backbone. PA is then transferred to the inner mitochondrial membrane to continue cardiolipin synthesis. Fourth, magnesium-dependent phosphatidate cytidylyltransferase catalyzes the conversion of PA into CDP-diacylglycerol. Fifth, CDP-diacylglycerol--glycerol-3-phosphate 3-phosphatidyltransferase synthesizes phosphatidylglycerophosphate (PGP). Sixth, phosphatidylglycerophosphatase and protein-tyrosine phosphatase dephosphorylates PGP to form phosphatidylglycerol (PG). Last, cardiolipin synthase catalyzes the synthesis of cardiolipin by transferring a phosphatidyl group from a second CDP-diacylglycerol to PG. It requires a divalent metal cation cofactor.

References
PMID 15057822, PMID 22673903, PMID 15489334, PMID 15632090